output_orthofinder_from_UTI89 (PaulineGHG/aucomana): superpathway of pyrimidine deoxyribonucleotides de novo biosynthesis (E. coli)
Organism: an organism or community that the file does not name
13 reactions and 12 genes.

1. ribonucleoside diphosphate reductase 1 (CDPREDUCT-RXN)
   CDP + a reduced thioredoxin → dCDP + an oxidized thioredoxin + H2O  (cytosol)
   Genes: (ECIAI1_2771) or (ECIAI1_2312) or (ECIAI1_2772) or (ECIAI1_2313)

2. nucleoside diphosphate kinase (DCDPKIN-RXN)
   dCDP + ATP → dCTP + ADP  (cytosol)
   Genes: ECIAI1_2570

3. 2'-deoxycytidine 5'-triphosphate deaminase (DCTP-DEAM-RXN)
   H+ + dCTP + H2O → ammonium + dUTP  (cytosol)
   Genes: ECIAI1_2141

4. deoxyuridine 5'-triphosphate nucleotidohydrolase (DUTP-PYROP-RXN)
   dUTP + H2O → H+ + dUMP + diphosphate  (cytosol)
   Genes: ECIAI1_3811

5. thymidylate synthetase (THYMIDYLATESYN-RXN)
   a 5,10-methylenetetrahydrofolate + dUMP → dTMP + a 7,8-dihydrofolate  (cytosol)
   Genes: (ECIAI1_2935) or (ECIAI1_4041)

6. putative thymidylate kinase (DTMPKI-RXN)
   ATP + dTMP → ADP + dTDP  (cytosol)
   Genes: (ECIAI1_1133) or (ECIAI1_1132)

7. nucleoside diphosphate kinase (DTDPKIN-RXN)
   dTDP + ATP → dTTP + ADP  (cytosol)
   Genes: ECIAI1_2570

8. ribonucleoside diphosphate reductase 1 (RIBONUCLEOSIDE-DIP-REDUCTII-RXN)
   CDP + a reduced NrdH glutaredoxin-like protein → dCDP + an oxidized NrdH glutaredoxin-like protein + H2O  (cytosol)
   Genes: (ECIAI1_2771) or (ECIAI1_2312) or (ECIAI1_2772) or (ECIAI1_2313)

9. ribonucleoside diphosphate reductase 1 (RXN0-722)
   UDP + a reduced NrdH glutaredoxin-like protein → dUDP + an oxidized NrdH glutaredoxin-like protein + H2O  (cytosol)
   Genes: (ECIAI1_2771) or (ECIAI1_2312) or (ECIAI1_2772) or (ECIAI1_2313)

10. nucleoside diphosphate kinase (DUDPKIN-RXN)
   dUDP + ATP → dUTP + ADP  (cytosol)
   Genes: ECIAI1_2570

11. NrdD subunit of ribonucleoside-triphosphate reductase and anaerobic nucleoside-triphosphate reductase activating system (RXN0-723)
   formate + CTP + H+ → dCTP + CO2 + H2O  (cytosol)
   Genes: ECIAI1_4470

12. NrdD subunit of ribonucleoside-triphosphate reductase and anaerobic nucleoside-triphosphate reductase activating system (RXN0-724)
   formate + UTP + H+ → dUTP + CO2 + H2O  (cytosol)
   Genes: ECIAI1_4470

13. ribonucleoside diphosphate reductase 1 (UDPREDUCT-RXN)
   UDP + a reduced thioredoxin → dUDP + an oxidized thioredoxin + H2O  (cytosol)
   Genes: (ECIAI1_2771) or (ECIAI1_2312) or (ECIAI1_2772) or (ECIAI1_2313)

Genes: ECIAI1_2771, ECIAI1_2312, ECIAI1_2772, ECIAI1_2313, ECIAI1_2570, ECIAI1_2141, ECIAI1_1133, ECIAI1_1132, ECIAI1_3811, ECIAI1_4470, ECIAI1_2935, ECIAI1_4041